# De Novo Triacylglycerol Biosynthesis TG(i-24:0/i-12:0/22:0) (PW151505)

Organism: Mus musculus
Category: Metabolic
Propagated by homology from PW043887

## Reactions among these elements
1. Dihydroxyacetone phosphate + NADH => Glycerol 3-phosphate + NAD; enzyme: Glycerol-3-phosphate dehydrogenase [NAD(+)], cytoplasmic (Gpd1)
2. Isotetracosanoyl-CoA + Glycerol 3-phosphate => Coenzyme A + LysoPA(i-24:0/0:0); enzyme: Glycerol-3-phosphate acyltransferase (Gpam)
3. LysoPA(i-24:0/0:0) + Isododecanoyl-CoA => Coenzyme A + PA(i-24:0/i-12:0); enzyme: 1-Acyl-sn-glycerol-3-phosphate acyltransferase (Agpat2)
4. PA(i-24:0/i-12:0) + Water => DG(i-24:0/i-12:0/0:0) + Phosphate; enzyme: Phosphatidate phosphatase (Lpin1)
5. DG(i-24:0/i-12:0/0:0) + Docosanoyl-CoA => TG(i-24:0/i-12:0/22:0) + Coenzyme A; enzyme: Diacylglycerol O-acyltransferase

## Proteins
Glycerol-3-phosphate dehydrogenase [NAD(+)], cytoplasmic (Gpd1, P13707)

## Metabolites
Coenzyme A; DG(i-24:0/i-12:0/0:0); Dihydroxyacetone phosphate; Docosanoyl-CoA; Glycerol 3-phosphate; Hydrogen Ion; Isododecanoyl-CoA; Isotetracosanoyl-CoA; LysoPA(i-24:0/0:0); NAD; NADH; PA(i-24:0/i-12:0); Phosphate; TG(i-24:0/i-12:0/22:0); Water

## Description
A triglyceride (TG, triacylglycerol, TAG, or triacylglyceride) is an ester derived from glycerol and three fatty acids. Triglycerides are the main constituents of body fat in humans and other animals, as well as vegetable fat. They are also present in the blood to enable the bidirectional transference of adipose fat and blood glucose from the liver, and are a major component of human skin oils. (Wikipedia) De novo biosynthesis of triglycerides is also known as the phosphatidic acid pathway, and it is mainly associated with the liver and adipose tissue. All membrane-localized enzymes are coloured dark green in the image. First, dihydroxyacetone phosphate (or glycerone phosphate) from glycolysis is used by the cytosolic enzyme glycerol-3-phosphate dehydrogenase [NAD(+)] to synthesize sn-glycerol 3-phosphate. Second, the mitochondrial outer membrane enzyme glycerol-3-phosphate acyltransferase esterifies an acyl-group to the sn-1 position of sn-glycerol 3-phosphate to form 1-acyl-sn-glycerol 3-phosphate (lysophosphatidic acid or LPA). The next three steps are localized to the endoplasmic reticulum membrane. The enzyme 1-acyl-sn-glycerol-3-phosphate acyltransferase converts LPA into phosphatidic acid (1,2-diacyl-sn-glycerol 3-phosphate) by esterifying an acyl-group to the sn-2 position of the glycerol backbone. Next, magnesium-dependent phosphatidate phosphatase catalyzes the conversion of phosphatidic acid into diacylglycerol. Last, the enzyme diacylglycerol O-acyltransferase synthesizes triacylglycerol from diacylglycerol and a fatty acyl-CoA.